A KEGG organism pathway
Organism: Marinobacter sp. MMG032 (Prokaryotes > Bacteria > other Gammaproteobacteria > Marinobacter)
Derived from the reference map by orthology, which does not show that the pathway is active here.
Only part of this genome's gene assignments is listed here.

[Reactions]
- D-Glucuronolactone <=> D-Glucarate. D-Glucuronolactone + NAD+ + 2 H2O <=> D-Glucarate + NADH + H+ (R02957, EC 1.2.1.3). Catalysed by aldehyde dehydrogenase (NAD+): ABNF92_09705.
- 2,5-Dioxopentanoate <=> 2-Oxoglutarate. 2,5-Dioxopentanoate + NADP+ + H2O <=> 2-Oxoglutarate + NADPH + H+ (R00264, EC 1.2.1.3). Catalysed by aldehyde dehydrogenase (NAD+): ABNF92_09705.

Name of this pathway: Ascorbate and aldarate metabolism - Marinobacter sp. MMG032
KEGG pathway mamm00053
Class: Metabolism > Carbohydrate metabolism
